Achromobacter xylosoxidans GCA_003503255.1 (cristalzucsd/Achromobacter_xylosoxidans): Pyruvate metabolism
Organism: Achromobacter xylosoxidans
9 reactions and 12 genes.
The model file names no subsystems; reactions are grouped by the subsystem or pathway that their identifiers have in BiGG, VMH, KEGG or MetaCyc, so a group may be only a fragment of its pathway.

reaction | equation | compartment | EC | gene rule | PMID
Acetyl-CoA synthetase | Acetate + ATP + Coenzyme A => Acetyl-CoA + Diphosphate + AMP | cytoplasm | 6.2.1.1 | G_RPJ92817__46__1 or G_RPJ87765__46__1 or G_RPJ87938__46__1 | -
Acetaldehyde dehydrogenase (acetylating) | Nicotinamide adenine dinucleotide + Coenzyme A + Acetaldehyde <=> H+ + Acetyl-CoA + Nicotinamide adenine dinucleotide - reduced | cytoplasm | 1.2.1.10 | G_RPJ91245__46__1 | -
Phosphotransacetylase | Acetyl-CoA + Phosphate <=> Acetyl phosphate + Coenzyme A | cytoplasm | 2.3.1.8 | G_RPJ88875__46__1 or G_RPJ87970__46__1 or G_RPJ89118__46__1 or G_RPJ88875__46__1 or G_RPJ87970__46__1 or G_RPJ89118__46__1 | -
Acetate kinase | Acetate + ATP <=> Acetyl phosphate + ADP | cytoplasm | 2.7.2.15, 2.7.2.1 | G_RPJ91231__46__1 or G_RPJ91231__46__1 | -
Pyruvate synthase | 2 Flavodoxin semi oxidized + Pyruvate + Coenzyme A <=> 2 Flavodoxin reduced + H+ + Acetyl-CoA + CO2 | cytoplasm | - | - | -
Alcohol dehydrogenase (ethanol) | Nicotinamide adenine dinucleotide + Ethanol <=> H+ + Nicotinamide adenine dinucleotide - reduced + Acetaldehyde | cytoplasm | 1.1.1.71, 1.1.1.1 | G_RPJ91245__46__1 or G_RPJ91147__46__1 or G_RPJ91871__46__1 | -
Oxaloacetate decarboxylase | H+ + Oxaloacetate => Pyruvate + CO2 | cytoplasm | 4.1.1.3, 1.1.1.38, 1.1.1.40 | G_RPJ88216__46__1 | -
Pyruvate formate lyase | Pyruvate + Coenzyme A => Acetyl-CoA + Formate | cytoplasm | 2.3.1.54 | - | -
Formate-hydrogen lyase | H+ + Formate => Hydrogen + CO2 | cytoplasm | - | G_RPJ92936__46__1 | - Closed in the default model.

Genes: G_RPJ91245__46__1, G_RPJ92817__46__1, G_RPJ87765__46__1, G_RPJ87938__46__1, G_RPJ88875__46__1, G_RPJ87970__46__1, G_RPJ89118__46__1, G_RPJ91231__46__1, G_RPJ91147__46__1, G_RPJ91871__46__1, G_RPJ92936__46__1, G_RPJ88216__46__1